Thiamine metabolism in Granulicatella elegans ATCC 700633
Subsystem of AGORA 1.03 Granulicatella elegans ATCC 700633, a genome-scale metabolic model of Granulicatella elegans ATCC 700633. It holds 9 reactions and 9 genes.

1. 4-amino-2-methyl-5-phosphomethylpyrimidine synthetase (AMPMS2)
   5-amino-1-(5-phospho-D-ribosyl)imidazole + H2O + NAD+ => 4-Amino-2-methyl-5-phosphomethylpyrimidine + 2 Formate + 3 H+ + NADH  (cytosol)

2. phosphomethylpyrimidine kinase (PMPK), EC 2.7.4.7
   4-Amino-2-methyl-5-phosphomethylpyrimidine + ATP => 2-Methyl-4-amino-5-hydroxymethylpyrimidine diphosphate + ADP  (cytosol)
   Genes: 626369.3.peg.577

3. thiamine-phosphate diphosphorylase (TMPPP), EC 2.5.1.3
   2-Methyl-4-amino-5-hydroxymethylpyrimidine diphosphate + 4-Methyl-5-(2-phosphoethyl)-thiazole + H+ => Diphosphate + Thiamin monophosphate  (cytosol)
   Genes: 626369.3.peg.578

4. thiamine-phosphate kinase (TMPK), EC 2.7.4.16
   ATP + Thiamin monophosphate => ADP + Thiamine diphosphate  (cytosol)
   Genes: g.2649.peg.1522

5. thiazole phosphate synthesis (THZPSN)
   ATP + L-cysteine + 1-deoxy-D-xylulose 5-phosphate + L-tyrosine => 4-Hydroxy-benzyl alcohol + 4-Methyl-5-(2-phosphoethyl)-thiazole + L-alanine + AMP + CO2 + H2O + H+ + Diphosphate  (cytosol)
   Genes: unknown genes and (g.2649.peg.1285 or g.2649.peg.493) and unknown genes

6. Thiamin Pyrophosphokinase (Ec 2.7.6.2) (TMDPK)
   ATP + Thiamin => AMP + H+ + Thiamine diphosphate  (cytosol)
   Genes: g.2649.peg.12

7. thiaminase (TMN), EC 3.5.99.2
   H2O + Thiamin => 4-Amino-5-hydroxymethyl-2-methylpyrimidine + 4-Methyl-5-(2-hydroxyethyl)-thiazole + H+  (cytosol)
   Genes: g.2649.peg.1166 or g.2649.peg.652

8. hydroxymethylpyrimidine kinase (ATP) (HMPK1), EC 2.7.1.49
   4-Amino-5-hydroxymethyl-2-methylpyrimidine + ATP => 4-Amino-2-methyl-5-phosphomethylpyrimidine + ADP + H+  (cytosol)
   Genes: 626369.3.peg.577

9. hydroxyethylthiazole kinase (HETZK), EC 2.7.1.50
   4-Methyl-5-(2-hydroxyethyl)-thiazole + ATP => 4-Methyl-5-(2-phosphoethyl)-thiazole + ADP + H+  (cytosol)
   Genes: g.2649.peg.1483

Genes: g.2649.peg.1483, 626369.3.peg.577, g.2649.peg.1285, g.2649.peg.493, g.2649.peg.12, g.2649.peg.1166, g.2649.peg.652, g.2649.peg.1522, 626369.3.peg.578